Cardiolipin Biosynthesis CL(15:0/a-15:0/18:0/24:0) (SMP0222367)

Organism: Homo sapiens
Category: Metabolite Pathway / Metabolic

Description:
Cardiolipin (CL) is an important component of the inner mitochondrial membrane where it constitutes about 20% of the total lipid composition. It is essential for the optimal function of numerous enzymes that are involved in mitochondrial energy metabolism (Wikipedia). Cardiolipin biosynthesis occurs mainly in the mitochondria, but there also exists an alternative synthesis route for CDP-diacylglycerol that takes place in the endoplasmic reticulum. This second route may supplement this pathway. All membrane-localized enzymes are coloured dark green in the image. First, dihydroxyacetone phosphate (or glycerone phosphate) from glycolysis is used by the cytosolic enzyme glycerol-3-phosphate dehydrogenase [NAD(+)] to synthesize sn-glycerol 3-phosphate. Second, the mitochondrial outer membrane enzyme glycerol-3-phosphate acyltransferase esterifies an acyl-group to the sn-1 position of sn-glycerol 3-phosphate to form 1-acyl-sn-glycerol 3-phosphate (lysophosphatidic acid or LPA). Third, the enzyme 1-acyl-sn-glycerol-3-phosphate acyltransferase converts LPA into phosphatidic acid (PA or 1,2-diacyl-sn-glycerol 3-phosphate) by esterifying an acyl-group to the sn-2 position of the glycerol backbone. PA is then transferred to the inner mitochondrial membrane to continue cardiolipin synthesis. Fourth, magnesium-dependent phosphatidate cytidylyltransferase catalyzes the conversion of PA into CDP-diacylglycerol. Fifth, CDP-diacylglycerol--glycerol-3-phosphate 3-phosphatidyltransferase synthesizes phosphatidylglycerophosphate (PGP). Sixth, phosphatidylglycerophosphatase and protein-tyrosine phosphatase dephosphorylates PGP to form phosphatidylglycerol (PG). Last, cardiolipin synthase catalyzes the synthesis of cardiolipin by transferring a phosphatidyl group from a second CDP-diacylglycerol to PG. It requires a divalent metal cation cofactor.

Reactions among these elements:
1. Dihydroxyacetone phosphate + NADH => Glycerol 3-phosphate + NAD; catalysed by Glycerol-3-phosphate dehydrogenase [NAD(+)], cytoplasmic (GPD1)
2. CDP-DG(15:0/15:0) + Glycerol 3-phosphate => PGP(15:0/15:0) + Cytidine monophosphate; catalysed by CDP-diacylglycerol--glycerol-3-phosphate 3-phosphatidyltransferase, mitochondrial

Proteins:
Glycerol-3-phosphate dehydrogenase [NAD(+)], cytoplasmic (GPD1, P21695); 1-Acyl-sn-glycerol-3-phosphate acyltransferase epsilon (AGPAT5, Q9NUQ2); Phosphatidate cytidylyltransferase 2 (CDS2, O95674); CDP-diacylglycerol--glycerol-3-phosphate 3-phosphatidyltransferase, mitochondrial (PGS1, Q32NB8); Phosphatidylglycerophosphatase and protein-tyrosine phosphatase 1 (PTPMT1, Q8WUK0); Cardiolipin synthase (CRLS1, Q9UJA2); Glycerol-3-phosphate acyltransferase

Genes in the diagram:
GPAM

Metabolites:
CDP-DG(15:0/15:0); Coenzyme A; Cytidine monophosphate; Cytidine triphosphate; Dihydroxyacetone phosphate; Glycerol 3-phosphate; Hydrogen Ion; LysoPA(15:0/0:0); NAD; NADH; Oleoyl-CoA; PA(15:0/15:0); PG(16:0/16:0); PGP(15:0/15:0); Phosphate; Pyrophosphate; Tetradecanoyl-CoA ; Water

References:
PMID 16678169, PMID 21173190, PMID 22409430, PMID 18238778, PMID 24549054, PMID 7772607, PMID 14702039, PMID 17974005